Cardiolipin Biosynthesis CL(15:0/21:0/23:0/i-24:0) (SMP0222229)

Organism: Homo sapiens
Category: Metabolite Pathway / Metabolic

Summary
Cardiolipin (CL) is an important component of the inner mitochondrial membrane where it constitutes about 20% of the total lipid composition. It is essential for the optimal function of numerous enzymes that are involved in mitochondrial energy metabolism (Wikipedia). Cardiolipin biosynthesis occurs mainly in the mitochondria, but there also exists an alternative synthesis route for CDP-diacylglycerol that takes place in the endoplasmic reticulum. This second route may supplement this pathway. All membrane-localized enzymes are coloured dark green in the image. First, dihydroxyacetone phosphate (or glycerone phosphate) from glycolysis is used by the cytosolic enzyme glycerol-3-phosphate dehydrogenase [NAD(+)] to synthesize sn-glycerol 3-phosphate. Second, the mitochondrial outer membrane enzyme glycerol-3-phosphate acyltransferase esterifies an acyl-group to the sn-1 position of sn-glycerol 3-phosphate to form 1-acyl-sn-glycerol 3-phosphate (lysophosphatidic acid or LPA). Third, the enzyme 1-acyl-sn-glycerol-3-phosphate acyltransferase converts LPA into phosphatidic acid (PA or 1,2-diacyl-sn-glycerol 3-phosphate) by esterifying an acyl-group to the sn-2 position of the glycerol backbone. PA is then transferred to the inner mitochondrial membrane to continue cardiolipin synthesis. Fourth, magnesium-dependent phosphatidate cytidylyltransferase catalyzes the conversion of PA into CDP-diacylglycerol. Fifth, CDP-diacylglycerol--glycerol-3-phosphate 3-phosphatidyltransferase synthesizes phosphatidylglycerophosphate (PGP). Sixth, phosphatidylglycerophosphatase and protein-tyrosine phosphatase dephosphorylates PGP to form phosphatidylglycerol (PG). Last, cardiolipin synthase catalyzes the synthesis of cardiolipin by transferring a phosphatidyl group from a second CDP-diacylglycerol to PG. It requires a divalent metal cation cofactor.

Proteins
Glycerol-3-phosphate dehydrogenase [NAD(+)], cytoplasmic (GPD1, P21695); 1-Acyl-sn-glycerol-3-phosphate acyltransferase epsilon (AGPAT5, Q9NUQ2); Phosphatidate cytidylyltransferase 2 (CDS2, O95674); CDP-diacylglycerol--glycerol-3-phosphate 3-phosphatidyltransferase, mitochondrial (PGS1, Q32NB8); Phosphatidylglycerophosphatase and protein-tyrosine phosphatase 1 (PTPMT1, Q8WUK0); Cardiolipin synthase (CRLS1, Q9UJA2); Glycerol-3-phosphate acyltransferase

Genes in the diagram
GPAM

Metabolites
CDP-DG(15:0/15:0); Coenzyme A; Cytidine monophosphate; Cytidine triphosphate; Dihydroxyacetone phosphate; Glycerol 3-phosphate; Hydrogen Ion; LysoPA(15:0/0:0); NAD; NADH; Oleoyl-CoA; PA(15:0/15:0); PG(16:0/16:0); PGP(15:0/15:0); Phosphate; Pyrophosphate; Tetradecanoyl-CoA ; Water

Reactions among these elements
1. Dihydroxyacetone phosphate + NADH => Glycerol 3-phosphate + NAD; catalysed by Glycerol-3-phosphate dehydrogenase [NAD(+)], cytoplasmic (GPD1)
2. CDP-DG(15:0/15:0) + Glycerol 3-phosphate => PGP(15:0/15:0) + Cytidine monophosphate; catalysed by CDP-diacylglycerol--glycerol-3-phosphate 3-phosphatidyltransferase, mitochondrial

References
PMID 16678169, PMID 21173190, PMID 22409430, PMID 18238778, PMID 16460752, PMID 24549054, PMID 7772607, PMID 14702039, PMID 17974005